# Cardiolipin Biosynthesis CL(a-13:0/i-15:0/a-15:0/i-21:0)[rac] (SMP0507318)

Organism: Mus musculus
Category: Metabolite Pathway / Metabolic

## Description
Cardiolipin (CL) is an important component of the inner mitochondrial membrane where it constitutes about 20% of the total lipid composition. It is essential for the optimal function of numerous enzymes that are involved in mitochondrial energy metabolism (Wikipedia). Cardiolipin biosynthesis occurs mainly in the mitochondria, but there also exists an alternative synthesis route for CDP-diacylglycerol that takes place in the endoplasmic reticulum. This second route may supplement this pathway. All membrane-localized enzymes are coloured dark green in the image. First, dihydroxyacetone phosphate (or glycerone phosphate) from glycolysis is used by the cytosolic enzyme glycerol-3-phosphate dehydrogenase [NAD(+)] to synthesize sn-glycerol 3-phosphate. Second, the mitochondrial outer membrane enzyme glycerol-3-phosphate acyltransferase esterifies an acyl-group to the sn-1 position of sn-glycerol 3-phosphate to form 1-acyl-sn-glycerol 3-phosphate (lysophosphatidic acid or LPA). Third, the enzyme 1-acyl-sn-glycerol-3-phosphate acyltransferase converts LPA into phosphatidic acid (PA or 1,2-diacyl-sn-glycerol 3-phosphate) by esterifying an acyl-group to the sn-2 position of the glycerol backbone. PA is then transferred to the inner mitochondrial membrane to continue cardiolipin synthesis. Fourth, magnesium-dependent phosphatidate cytidylyltransferase catalyzes the conversion of PA into CDP-diacylglycerol. Fifth, CDP-diacylglycerol--glycerol-3-phosphate 3-phosphatidyltransferase synthesizes phosphatidylglycerophosphate (PGP). Sixth, phosphatidylglycerophosphatase and protein-tyrosine phosphatase dephosphorylates PGP to form phosphatidylglycerol (PG). Last, cardiolipin synthase catalyzes the synthesis of cardiolipin by transferring a phosphatidyl group from a second CDP-diacylglycerol to PG. It requires a divalent metal cation cofactor.

## Reactions among these elements
1. Dihydroxyacetone phosphate + NADH => Glycerol 3-phosphate + NAD; enzyme: Glycerol-3-phosphate dehydrogenase [NAD(+)], cytoplasmic (Gpd1)
2. Anteisotridecanoyl-CoA + Glycerol 3-phosphate => Coenzyme A + LysoPA(a-13:0/0:0); enzyme: Glycerol-3-phosphate acyltransferase
3. LysoPA(a-13:0/0:0) + Isopentadecanoyl-CoA => PA(a-13:0/i-15:0) + Coenzyme A; enzyme: 1-Acyl-sn-glycerol-3-phosphate acyltransferase epsilon
4. Cytidine triphosphate + PA(a-13:0/i-15:0) => Pyrophosphate + CDP-DG(a-13:0/i-15:0); enzyme: Phosphatidate cytidylyltransferase 2
5. CDP-DG(a-13:0/i-15:0) + Glycerol 3-phosphate => PGP(a-13:0/i-15:0) + Cytidine monophosphate; enzyme: CDP-diacylglycerol--glycerol-3-phosphate 3-phosphatidyltransferase, mitochondrial

## Proteins
Glycerol-3-phosphate dehydrogenase [NAD(+)], cytoplasmic (Gpd1, P13707); Glycerol-3-phosphate dehydrogenase [NAD(+)], cytoplasmic (Gpd1, Q5DTS5); 1-Acyl-sn-glycerol-3-phosphate acyltransferase epsilon (Agpat5, Q9D1E8); 1-acyl-sn-glycerol-3-phosphate acyltransferase epsilon (Agpat5, Q8CGN6); Phosphatidate cytidylyltransferase 2 (Cds2, Q99L43); Phosphatidate cytidylyltransferase 2 (Cds2, Q6NSU1); CDP-diacylglycerol--glycerol-3-phosphate 3-phosphatidyltransferase, mitochondrial (Pgs1, Q8BHF7); CDP-diacylglycerol--glycerol-3-phosphate 3-phosphatidyltransferase, mitochondrial (Pgs1, Q8R4R7); Phosphatidylglycerophosphatase and protein-tyrosine phosphatase 1 (Ptpmt1, Q66GT5); Phosphatidylglycerophosphatase and protein-tyrosine phosphatase 1 (Ptpmt1, Q9D622); Glycerol-3-phosphate acyltransferase; Cardiolipin synthase

## Genes in the diagram
Gpam, Crls1

## Metabolites
Anteisotridecanoyl-CoA; CDP-DG(a-13:0/i-15:0); CDP-DG(a-15:0/i-21:0); Coenzyme A; Cytidine monophosphate; Cytidine triphosphate; Dihydroxyacetone phosphate; Glycerol 3-phosphate; Hydrogen Ion; Isopentadecanoyl-CoA; LysoPA(a-13:0/0:0); NAD; NADH; PA(a-13:0/i-15:0); PG(16:0/16:0); PGP(a-13:0/i-15:0); Phosphate; Pyrophosphate; Water

## References
PMID 3027100, PMID 3755721, PMID 3015943, PMID 1721057, PMID 16682971, PMID 16141072